AGORA2 Escherichia coli TA007: Glycolysis/gluconeogenesis
Organism: Escherichia coli TA007
32 reactions and 41 genes.

1. 6-phospho-beta-glucosidase, EC 3.2.1.86
   H2O + Salicin 6-phosphate => 2-(Hydroxymethyl)phenol + D-Glucose 6-phosphate  (cytosol)
   Genes: ERHG_RS12950 or ERHG_RS10520

2. alpha-D-Glucose 6-phosphate ketol-isomerase, EC 5.3.1.9
   D-Glucose 6-phosphate <=> beta-D-glucose 6-phosphate  (cytosol)
   Genes: ERHG_RS04325

3. beta-D-Glucose 6-phosphate ketol-isomerase, EC 5.3.1.9
   beta-D-glucose 6-phosphate <=> D-Fructose 6-phosphate  (cytosol)
   Genes: ERHG_RS04325

4. Phosphofructokinase, EC 2.7.1.11
   ATP + D-Fructose 6-phosphate => ADP + D-Fructose 1,6-bisphosphate + H+  (cytosol)
   Genes: 656429.3.4457_22.peg or 656429.3.51_23.peg

5. Fructose-Bisphosphate Aldolase, EC 4.1.2.13
   D-Fructose 1,6-bisphosphate <=> Dihydroxyacetone phosphate + Glyceraldehyde 3-phosphate  (cytosol)
   Genes: 656429.3.1182_4.peg or 656429.3.2387_5.peg

6. Triose-Phosphate Isomerase, EC 5.3.1.1
   Dihydroxyacetone phosphate <=> Glyceraldehyde 3-phosphate  (cytosol)
   Genes: 656429.3.4460_45.peg

7. Glyceraldehyde-3-Phosphate Dehydrogenase, EC 1.2.1.12, 1.2.1.59
   Glyceraldehyde 3-phosphate + NAD+ + phosphate <=> 3-Phospho-D-glyceroyl phosphate + H+ + NADH  (cytosol)
   Genes: 656429.3.434_11.peg

8. Acylphosphatase, EC 3.6.1.7
   3-Phospho-D-glyceroyl phosphate + H2O => 3-Phospho-D-glycerate + H+ + phosphate  (cytosol)
   Genes: ERHG_RS19720

9. Phosphoglycerate Kinase, EC 2.7.2.3
   3-Phospho-D-glycerate + ATP <=> 3-Phospho-D-glyceroyl phosphate + ADP  (cytosol)
   Genes: 656429.3.2386_30.peg

10. Phosphoglycerate Mutase, EC 5.4.2.1, 5.4.2.11, 5.4.2.12
   D-Glycerate 2-phosphate <=> 3-Phospho-D-glycerate  (cytosol)
   Genes: 656429.3.2110_33.peg or 656429.3.2831_34.peg or 656429.3.3294_33.peg

11. Fructose-Bisphosphatase, EC 3.1.3.11
   D-Fructose 1,6-bisphosphate + H2O => D-Fructose 6-phosphate + phosphate  (cytosol)
   Genes: 656429.3.2382_10.peg or 656429.3.3561_8.peg or 656429.3.4466_10.peg

12. Glucose-6-Phosphate Isomerase, EC 5.3.1.9
   D-Glucose 6-phosphate <=> D-Fructose 6-phosphate  (cytosol)
   Genes: 656429.3.4372_27.peg

13. phosphoglucomutase, EC 5.4.2.2
   beta D-Glucose 1-phosphate <=> beta-D-glucose 6-phosphate  (cytosol)
   Genes: ERHG_RS21305

14. Phosphoglucomutase, EC 5.4.2.2, 5.4.2.5, 5.4.2.8
   D-Glucose 1-phosphate <=> D-Glucose 6-phosphate  (cytosol)
   Genes: ERHG_RS14495

15. Salicin 6 phosphate glucohydrolase, EC 3.2.1.86
   H2O + Salicin 6-phosphate => 2-(Hydroxymethyl)phenol + beta-D-glucose 6-phosphate  (cytosol)
   Genes: ERHG_RS12135 or (ERHG_RS12950 or ERHG_RS10520)

16. Arbutin 6-phosphate glucohydrolase, EC 3.2.1.86
   Arbutin 6-phosphate + H2O => D-Glucose 6-phosphate + Hydroquinone  (cytosol)
   Genes: ERHG_RS10520 or ERHG_RS12950

17. Arbutin 6-phosphate glucohydrolase, EC 3.2.1.86
   Arbutin 6-phosphate + H2O => beta-D-glucose 6-phosphate + Hydroquinone  (cytosol)
   Genes: ERHG_RS12135 or (ERHG_RS10520 or ERHG_RS12950)

18. Acetyl Coenzyme A Synthetase, EC 6.2.1.1
   Acetate + ATP + CoA => Acetyl-CoA + AMP + Diphosphate  (cytosol)
   Genes: ERHG_RS04525

19. pyruvate dehydrogenase (dihydrolipoamide) reversible, EC 2.3.1.12
   S-Acetyldihydrolipoamide + CoA <=> Acetyl-CoA + dihydrolipoamide  (cytosol)
   Genes: ERHG_RS08520

20. pyruvate dehydrogenase (dihydrolipoamide dehydrogenase), EC 1.8.1.4
   dihydrolipoamide + NAD+ => H+ + lipoamide + NADH  (cytosol)
   Genes: ERHG_RS08515 or ERHG_RS08515 or ERHG_RS16150

21. alcohol dehydrogenase (ethanol), EC 1.1.1.1, 1.1.1.71
   Ethanol + NAD+ <=> Acetaldehyde + H+ + NADH  (cytosol)
   Genes: ERHG_RS21880 or ERHG_RS16060 or ERHG_RS08025 or ERHG_RS11200 or ERHG_RS20930

22. 6-phospho-beta-glucosidase, EC 3.2.1.86
   6-Phospho-beta-D-glucosyl-(1,4)-D-glucose + H2O => D-Glucose 6-phosphate + D-glucose  (cytosol)
   Genes: ERHG_RS10520 or ERHG_RS12950

23. aldose 1-epimerase (glucose), reversible, EC 5.1.3.3
   beta D-glucose <=> D-glucose  (cytosol)
   Genes: ERHG_RS14205

24. Hexokinase (D-Glucose:ATP), EC 2.7.1.1, 2.7.1.2
   ATP + D-glucose => ADP + D-Glucose 6-phosphate + H+  (cytosol)
   Genes: ERHG_RS09425

25. Enolase, EC 4.2.1.11
   D-Glycerate 2-phosphate <=> H2O + Phosphoenolpyruvate  (cytosol)
   Genes: 656429.3.2526_3.peg

26. Pyruvate Kinase, EC 2.7.1.40
   ADP + H+ + Phosphoenolpyruvate => ATP + Pyruvate  (cytosol)
   Genes: 656429.3.127_36.peg or 656429.3.1448_36.peg

27. L-Lactate Dehydrogenase, EC 1.1.1.27
   L-lactate + NAD+ <=> H+ + NADH + Pyruvate  (cytosol)
   Genes: ERHG_RS11115 or ERHG_RS00585

28. phosphoenolpyruvate synthase, EC 2.7.9.2
   ATP + H2O + Pyruvate => AMP + 2 H+ + Phosphoenolpyruvate + phosphate  (cytosol)
   Genes: ERHG_RS23090

29. fructose-1-phosphate kinase, EC 2.7.1.56
   ATP + D-Fructose 1-phosphate => ADP + D-Fructose 1,6-bisphosphate + H+  (cytosol)
   Genes: ERHG_RS18595 and unknown gene

30. glucose-1-phosphate adenylyltransferase, EC 2.7.7.27
   ATP + D-Glucose 1-phosphate + H+ => ADP alpha-D-glucoside(2-) + Diphosphate  (cytosol)
   Genes: unknown gene and ERHG_RS05170

31. ATPD-glucose 6-phosphotransferase, EC 2.7.1.1
   ATP + beta D-glucose => ADP + beta-D-glucose 6-phosphate + H+  (cytosol)
   Genes: ERHG_RS09425

32. Phosphofructokinase, EC 2.7.1.11
   ATP + D-Tagatose 6-phosphate => ADP + H+ + D-Tagatose 1,6-biphosphate  (cytosol)
   Genes: (unknown gene and ERHG_RS18595) or ERHG_RS03945